Glycolysis / Gluconeogenesis in an organism or community that the file does not name
Subsystem of E. coli iJR904 (bioasp/meneco-pp), a genome-scale metabolic model of an organism or community that the file does not name. It holds 12 reactions.
The model file names no subsystems; reactions are grouped by the subsystem or pathway that their identifiers have in BiGG, VMH, KEGG or MetaCyc, so a group may be only a fragment of its pathway.

- D-Glycerate 2-phosphate <=> Phosphoenolpyruvate + H2O in the cytosol. Enolase (EC 4.2.1.11), no gene assigned.
- ADP C10H12N5O10P2 + H+ + Phosphoenolpyruvate => Pyruvate + ATP C10H12N5O13P3 in the cytosol. Pyruvate kinase (EC 2.7.1.40), no gene assigned.
- ATP C10H12N5O13P3 + H2O + Pyruvate => Phosphoenolpyruvate + 2 H+ + Phosphate + AMP C10H12N5O7P in the cytosol. Phosphoenolpyruvate synthase (EC 2.7.9.2), no gene assigned.
- ATP C10H12N5O13P3 + D-Glucose 1-phosphate + H+ => ADPglucose C16H23N5O15P2 + Diphosphate in the cytosol. Glucose-1-phosphate adenylyltransferase (EC 2.7.7.27), no gene assigned.
- ATP C10H12N5O13P3 + glc-D => ADP C10H12N5O10P2 + H+ + D-Glucose 6-phosphate in the cytosol. Hexokinase (D-glucose:ATP) (EC 2.7.1.1, 2.7.1.2), no gene assigned.
- ATP C10H12N5O13P3 + D-Fructose 6-phosphate => ADP C10H12N5O10P2 + H+ + D-Fructose 1,6-bisphosphate in the cytosol. Phosphofructokinase (EC 2.7.1.11), no gene assigned.
- D-Fructose 1,6-bisphosphate <=> Glyceraldehyde 3-phosphate + Dihydroxyacetone phosphate in the cytosol. Fructose-bisphosphate aldolase (EC 4.1.2.13), no gene assigned.
- Dihydroxyacetone phosphate <=> Glyceraldehyde 3-phosphate in the cytosol. Triose-phosphate isomerase (EC 5.3.1.1), no gene assigned.
- D-Glycerate 2-phosphate <=> 3-Phospho-D-glycerate in the cytosol. Phosphoglycerate mutase (EC 5.4.2.1, 5.4.2.11, 5.4.2.12), no gene assigned.
- 3-Phospho-D-glycerate + ATP C10H12N5O13P3 <=> ADP C10H12N5O10P2 + 3-Phospho-D-glyceroyl phosphate in the cytosol. Phosphoglycerate kinase (EC 2.7.2.3), no gene assigned.
- Glycogen C6H10O5 => Branching glycogen in the cytosol. 1,4-alpha-glucan branching enzyme (glycogen -> bglycogen) (EC 2.4.1.18), no gene assigned.
- Branching glycogen => Glycogen C6H10O5 in the cytosol. Glycogen debranching enzyme (bglycogen -> glycogen) (EC 2.4.1.18), no gene assigned.